Model Exported from COBRA Toolbox (emilpaulitz/PCM): Steroid biosynthesis
Organism: an organism or community that the file does not name
3 reactions and 17 genes.

reaction | equation | compartment | EC | gene rule | PMID
S-adenosyl-L-methionine:24-methylenelophenol C-methyltransferase | S-Adenosylmethionine + 24-Methylenelophenol => Adenosylhomocysteine + H+, proton + 24-Ethylidenelophenol | chloroplast | 2.1.1.143 | lcl_NC_052237.1_prot_XP_038704997.1_2301 or lcl_NC_052242.1_prot_XP_038715999.1_1674 or lcl_NC_052243.1_prot_XP_038716908.1_905 | -
lanosterol D24-reductase | NADPH + H+, proton + 5alpha-Cholesta-7,24-dien-3beta-ol => NADP+ + Lathosterol | chloroplast | 1.3.1.72 | Potri.008G084800 or Potri.010G170000 | -
S-adenosyl-L-methionine:zymosterol C-methyltransferase | S-Adenosylmethionine + Zymosterol => Adenosylhomocysteine + H+, proton + Fecosterol | chloroplast | 2.1.1.41 | Potri.015G088400 or Potri.003G102400 or Potri.003G102600 or Potri.007G123500 or Potri.010G052100 or Potri.010G185000 or Potri.001G131400 or Potri.008G181800 or Potri.001G263700 or Potri.009G058600 or Potri.016G056001 or Potri.006G050500 | -

Genes: lcl_NC_052237.1_prot_XP_038704997.1_2301, lcl_NC_052242.1_prot_XP_038715999.1_1674, lcl_NC_052243.1_prot_XP_038716908.1_905, Potri.015G088400, Potri.003G102400, Potri.003G102600, Potri.007G123500, Potri.010G052100, Potri.010G185000, Potri.001G131400, Potri.008G181800, Potri.001G263700, Potri.009G058600, Potri.016G056001, Potri.006G050500, Potri.008G084800, Potri.010G170000